One subsystem of Model Exported from COBRA Toolbox (emilpaulitz/PCM), a genome-scale metabolic model of an organism or community that the file does not name: 7 reactions and 7 genes.

1. APS reductase, EC 1.8.4.9
   2 Glutathione + Adenosine 5-phosphosulfate + 1.4036 prot_G00280 => Adenosine 5-monophosphate + 2 H+, proton + Sulfite + Glutathione disulfide  (chloroplast)
   Genes: ATCol_0_1G53860
   Rhea 14141, 14142; KEGG R05717; MetaNetX MNXR188165

2. ATP sulfurylase, EC 2.7.7.4
   Adenosine 5-triphosphate + H+, proton + Sulfate + 5.67206 prot_G00754 => Diphosphate, Pyrophosphate + Adenosine 5-phosphosulfate  (chloroplast)
   Genes: ATCol_0_3G31240
   Rhea 18133, 18134; KEGG R00529; MetaNetX MNXR188820

3. APS reductase, EC 1.8.4.9
   2 Glutathione + Adenosine 5-phosphosulfate + 1.43201 prot_G01145 => Adenosine 5-monophosphate + 2 H+, proton + Sulfite + Glutathione disulfide  (chloroplast)
   Genes: ATCol_0_4G18900
   Rhea 14141, 14142; KEGG R05717; MetaNetX MNXR188165

4. ATP sulfurylase, EC 2.7.7.4
   Adenosine 5-triphosphate + H+, proton + Sulfate + 5.7425 prot_G01143 => Diphosphate, Pyrophosphate + Adenosine 5-phosphosulfate  (chloroplast)
   Genes: ATCol_0_4G26110
   Rhea 18133, 18134; KEGG R00529; MetaNetX MNXR188820

5. APS reductase, EC 1.8.4.9
   2 Glutathione + Adenosine 5-phosphosulfate + 1.40251 prot_G00930 => Adenosine 5-monophosphate + 2 H+, proton + Sulfite + Glutathione disulfide  (chloroplast)
   Genes: ATCol_0_4G33460
   Rhea 14141, 14142; KEGG R05717; MetaNetX MNXR188165

6. ATP sulfurylase, EC 2.7.7.4
   Adenosine 5-triphosphate + H+, proton + Sulfate + 5.74552 prot_G01171 => Diphosphate, Pyrophosphate + Adenosine 5-phosphosulfate  (chloroplast)
   Genes: ATCol_0_5G41830
   Rhea 18133, 18134; KEGG R00529; MetaNetX MNXR188820

7. SO3 reductase, EC 1.8.7.1
   7 H+, proton + Sulfite + 6 Reduced ferredoxin + 1.84182 prot_G01489 => 3 H2O, water + 6 Oxidized ferredoxin + Hydrosulfide  (chloroplast)
   Genes: ATCol_0_5G13240
   KEGG R00859; MetaNetX MNXR104653

Genes: ATCol_0_1G53860, ATCol_0_4G18900, ATCol_0_4G33460, ATCol_0_3G31240, ATCol_0_4G26110, ATCol_0_5G41830, ATCol_0_5G13240

Subsystem: MetaCyc:assimilatory sulfate reduction II